SRR9220620.asm1 (Gibbons-Lab/2021_microbiome_course_data): Amino acids and related molecules
Organism: an organism or community that the file does not name
18 reactions and 18 genes.
The model file names no subsystems; reactions are grouped by the subsystem or pathway that their identifiers have in BiGG, VMH, KEGG or MetaCyc, so a group may be only a fragment of its pathway.

- Acetyl-CoA + H2O + 2,3,4,5-Tetrahydrodipicolinate <-> N Acetyl L 2 amino 6 oxopimelate + CoA in the cytosol. Tetrahydrodipicolinate acetyltransferase (EC 2.3.1.-, 2.3.1.89), encoded by k141_112_87.
- N Acetyl L 2 amino 6 oxopimelate + L-Glutamate -> N6 Acetyl LL 2 6 diaminopimelate + 2-Oxoglutarate in the cytosol. Acetyl L L diaminopimelate aminotransferase, encoded by k141_116_20.
- N6 Acetyl LL 2 6 diaminopimelate + H2O <-> LL-2,6-Diaminoheptanedioate + Acetate in the cytosol. N6 acetyl LL 2 6 diaminoheptanedioate amidohydrolase, encoded by k141_132_35.
- L-Glutamate + 3-(Imidazol-4-yl)-2-oxopropyl phosphate <-> 2-Oxoglutarate + L-Histidinol phosphate in the cytosol. Histidinol phosphate transaminase (EC 2.6.1.9), encoded by k141_102_12.
- 2-Oxoglutarate + L Ornithine -> L-Glutamate 5-semialdehyde + L-Glutamate in the cytosol. Ornithine transaminase (EC 2.6.1.13), encoded by k141_79_7.
- Reduced glutathione + H2O <-> Cys Gly + L-Glutamate in the extracellular space. Gamma glutamyltransferase (EC 3.4.19.13), encoded by k141_166_36.
- 3-Hydroxy-2-methylpropanoate + NAD+ -> 2-Methyl-3-oxopropanoate + H+ + NADH in the cytosol. 3 hydroxyisobutyrate dehydrogenase, encoded by k141_112_131.
- L-Glutamine + 5-[(5-phospho-1-deoxyribulos-1-ylamino)methylideneamino]-1-(5-phosphoribosyl)imidazole-4-carboxamide -> 5-Amino-1-(5-Phospho-D-ribosyl)imidazole-4-carboxamide + D-erythro-1-(Imidazol-4-yl)glycerol 3-phosphate + L-Glutamate + H+ in the cytosol. Imidazole glycerol 3 phosphate synthase (EC 2.4.2.-, 4.1.3.-), encoded by k141_102_16 or (k141_102_14 and k141_102_16).
- D-erythro-1-(Imidazol-4-yl)glycerol 3-phosphate -> H2O + 3-(Imidazol-4-yl)-2-oxopropyl phosphate in the cytosol. Imidazoleglycerol phosphate dehydratase (EC 4.2.1.19), encoded by k141_102_13.
- L Methionine S oxide + Reduced thioredoxin -> H2O + L-Methionine + Oxidized thioredoxin in the cytosol. L methionine S oxide reductase  trdrd (EC 1.8.4.13, 1.8.4.14), encoded by k141_123_91.
- Hydrogen peroxide + L-Methionine -> H2O + L methionine R oxide in the cytosol. L methionine R oxide  H2O2, encoded by k141_146_17.
- L methionine R oxide + Reduced thioredoxin -> H2O + L-Methionine + Oxidized thioredoxin in the cytosol. L methionine R oxide reductase  trdrd, encoded by k141_146_17.
- CoA + S Methylmalonate semialdehyde + NAD+ -> CO2 + NADH + Propanoyl-CoA in the cytosol. Methylmalonate semialdehyde dehydrogenase  acylating, encoded by k141_108_312.
- Carbamoyl phosphate + L Ornithine <-> L-Citrulline + H+ + Phosphate in the cytosol. Ornithine carbamoyltransferase (EC 2.1.3.3), encoded by k141_123_113 or k141_123_119.
- H2O + 1-(5-Phosphoribosyl)-AMP -> 1-(5-Phosphoribosyl)-5-[(5-phosphoribosylamino)methylideneamino]imidazole-4-carboxamide in the cytosol. Phosphoribosyl AMP cyclohydrolase (EC 3.5.4.19), encoded by k141_102_17.
- Methanethiol + O-Succinyl-L-homoserine -> H+ + L-Methionine + Succinate in the cytosol. O succinylhomoserine lyase  methanethiol (EC 4.2.99.9), encoded by k141_157_60.
- L-Cysteine + H2O -> Hydrogen sulfide + Ammonium + Pyruvate in the cytosol. Tryptophanase  L cysteine (EC 4.4.1.1, 4.4.1.28, 4.4.1.8), encoded by k141_157_60.
- 2-keto-4-methylthiobutyrate + L-Aspartate -> L-Methionine + Oxaloacetate in the cytosol. 2 keto 4 methylthiobutyrate transamination, encoded by k141_108_256.

Genes: k141_132_35, k141_112_87, k141_116_20, k141_166_36, k141_112_131, k141_102_12, k141_102_16, k141_102_14, k141_102_13, k141_146_17, k141_123_91, k141_108_312, k141_123_113, k141_123_119, k141_79_7, k141_102_17, k141_157_60, k141_108_256